One subsystem of EMBL GEMs Lactobacillus saerimneri DSM 16049, a genome-scale metabolic model of Lactobacillus saerimneri DSM 16049: 60 reactions and 46 genes.
The model file names no subsystems; reactions are grouped by the subsystem or pathway that their identifiers have in BiGG, VMH, KEGG or MetaCyc, so a group may be only a fragment of its pathway.

- H+ [extracellular space] + 2-Phosphoglycolate [extracellular space] ⇌ 2-Phosphoglycolate [cytosol] + H+ [cytosol]. 2 Phosphoglycolate transport inout via proton symport, no gene assigned.
- 3'-AMP [extracellular space] + H+ [extracellular space] ⇌ H+ [cytosol] + 3'-AMP [cytosol]. 3  AMP transport inout via proton symport, no gene assigned.
- L Arabinitol [extracellular space] ⇌ L Arabinitol [cytosol]. L arabinitol transport via passive diffusion, no gene assigned.
- 4-Aminobenzoate [extracellular space] ⇌ 4-Aminobenzoate [cytosol]. 4 aminobenzoate extracellular to cytosol, no gene assigned.
- N-Acetyl-D-mannosamine [extracellular space] + H+ [extracellular space] → N-Acetyl-D-mannosamine [cytosol] + H+ [cytosol]. N acetyl D mannosamine proton symport, no gene assigned.
- Putrescine [cytosol] + Agmatine [periplasm] ⇌ Agmatine [cytosol] + Putrescine [periplasm]. Agmatine/putrescine antiporter (periplasm), encoded by WP_027827190.1.
- Calcium [cytosol] + H+ [extracellular space] ⇌ H+ [cytosol] + Calcium [extracellular space]. Calcium transport inout via proton antiporter, no gene assigned.
- ATP [cytosol] + Cadmium [cytosol] + H2O [cytosol] → ADP [cytosol] + H+ [cytosol] + Phosphate [cytosol] + Cadmium [extracellular space]. Cadmium transport out via ABC system (EC 3.6.3.46), encoded by WP_027826902.1 or WP_027827012.1.
- ATP [cytosol] + H2O [cytosol] + Co2+ [extracellular space] → ADP [cytosol] + Co2+ [cytosol] + H+ [cytosol] + Phosphate [cytosol]. Cobalt transport via ABC system, encoded by WP_009550808.1 and WP_009550812.1 and WP_027826558.1.
- Coenzyme A [extracellular space] ⇌ Coenzyme A [cytosol]. COAt, no gene assigned.
- Cytosine [extracellular space] + H+ [extracellular space] → Cytosine [cytosol] + H+ [cytosol]. Cytosine transport in via proton symport, encoded by WP_027826820.1.
- ATP [cytosol] + Cu2+ [cytosol] + H2O [cytosol] → ADP [cytosol] + H+ [cytosol] + Phosphate [cytosol] + Cu2+ [extracellular space]. Copper export via ATPase (EC 3.6.3.4), encoded by WP_027826852.1.
- D-Alanine [extracellular space] + H+ [extracellular space] ⇌ D-Alanine [cytosol] + H+ [cytosol]. D-alanine transport via proton symport, encoded by WP_027826242.1 or V3C97_RS02155 [WP_027826674_1].
- Dodecanoate (n-C12:0) [periplasm] + H+ [periplasm] → Dodecanoate (n-C12:0) [cytosol] + H+ [cytosol]. Dodecanoate transport via proton symport, no gene assigned.
- H+ [extracellular space] + Dextrin [extracellular space] → H+ [cytosol] + Dextrin [cytosol]. Dextrin transport in via proton symport, no gene assigned.
- ATP [cytosol] + H2O [cytosol] + Cys-Gly [extracellular space] → ADP [cytosol] + Cys-Gly [cytosol] + H+ [cytosol] + Phosphate [cytosol]. Dipeptide transport via ABC system  cgly, encoded by WP_009551163.1 and WP_027826431.1 and WP_027826432.1 and WP_027826433.1.
- H+ [extracellular space] + D-Serine [extracellular space] ⇌ H+ [cytosol] + D-Serine [cytosol]. D-serine transport via proton symport, encoded by WP_027826242.1 or V3C97_RS02155 [WP_027826674_1].
- ATP [cytosol] + H2O [cytosol] + Fe2+ [extracellular space] → ADP [cytosol] + Fe2+ [cytosol] + H+ [cytosol] + Phosphate [cytosol]. Iron (II) transport via ABC system, encoded by WP_027826629.1.
- H+ [extracellular space] + Folate [extracellular space] ⇌ H+ [cytosol] + Folate [cytosol]. Folate transport via proton simport, no gene assigned.
- Phosphoenolpyruvate [cytosol] + D-Fructose [extracellular space] → D-Fructose 1-phosphate [cytosol] + Pyruvate [cytosol]. D-fructose transport via PEP:Pyr PTS, encoded by WP_009551239.1 or (WP_009551319.1 and WP_051174529.1) or (WP_009551239.1 and V3C97_RS05390 [WP_009554010_1] and WP_027826882.1).
- 2 Phosphate [cytosol] + D-Glucose 1-phosphate [extracellular space] → D-Glucose 1-phosphate [cytosol] + 2 Phosphate [extracellular space]. Glucose 1 phosphate transport via phosphate antiport, no gene assigned.
- Phosphoenolpyruvate [cytosol] + Galactitol [extracellular space] → Galactitol 1-phosphate [cytosol] + Pyruvate [cytosol]. Galactitol transport via PEP:Pyr PTS, no gene assigned.
- D-Gluconate [extracellular space] + H+ [extracellular space] ⇌ D-Gluconate [cytosol] + H+ [cytosol]. D-gluconate transport via proton symport, reversible, encoded by WP_027827064.1.
- ATP [cytosol] + H2O [cytosol] + L-Glutamate [extracellular space] → ADP [cytosol] + L-Glutamate [cytosol] + H+ [cytosol] + Phosphate [cytosol]. L-glutamate transport via ABC system (EC 3.6.3.21), encoded by WP_027826148.1 and WP_027826731.1.
- Glycerol [extracellular space] → Glycerol [cytosol]. Glycerol transport via uniport (facilitated diffusion), encoded by V3C97_RS06665 [WP_009551150_1].
- H+ [periplasm] + Hexadecanoate (n-C16:0) [periplasm] → H+ [cytosol] + Hexadecanoate (n-C16:0) [cytosol]. Hexadecanoate transport via proton symport, encoded by WP_027826481.1.
- ATP [cytosol] + H2O [cytosol] + L-Histidine [extracellular space] → ADP [cytosol] + H+ [cytosol] + L-Histidine [cytosol] + Phosphate [cytosol]. L-histidine transport via ABC system (EC 3.6.3.21), no gene assigned.
- H+ [extracellular space] + 4-Hydroxyphenylacetate [extracellular space] ⇌ H+ [cytosol] + 4-Hydroxyphenylacetate [cytosol]. Ydroxyphenylacetate transport in via proton symporter, no gene assigned.
- H+ [extracellular space] + L-Isoleucine [extracellular space] ⇌ H+ [cytosol] + L-Isoleucine [cytosol]. L isoleucine reversible transport via proton symport, encoded by WP_027827068.1 or (WP_009552682.1 and WP_009552684.1).
- H+ [extracellular space] + Myo-Inositol [extracellular space] ⇌ H+ [cytosol] + Myo-Inositol [cytosol]. Inositol transport in via proton symport, encoded by WP_009553950.1 or WP_027826859.1.
- H+ [extracellular space] + L-Leucine [extracellular space] ⇌ H+ [cytosol] + L-Leucine [cytosol]. L leucine reversible transport via proton symport, encoded by WP_027827068.1 or (WP_009552682.1 and WP_009552684.1).
- ATP [cytosol] + H2O [cytosol] + Maltoheptaose [extracellular space] → ADP [cytosol] + H+ [cytosol] + Maltoheptaose [cytosol] + Phosphate [cytosol]. MALTHPabc, no gene assigned.
- H+ [extracellular space] + D-Mannose 6-phosphate [extracellular space] ⇌ H+ [cytosol] + D-Mannose 6-phosphate [cytosol]. MAN6P transport inout via proton symport, no gene assigned.
- Phosphoenolpyruvate [cytosol] + D-Mannose [extracellular space] → D-Mannose 6-phosphate [cytosol] + Pyruvate [cytosol]. D-mannose transport via PEP:Pyr PTS, encoded by V3C97_RS05390 [WP_009554010_1] and WP_027826282.1 and WP_027826882.1.
- ATP [cytosol] + H2O [cytosol] + L-Methionine [extracellular space] → ADP [cytosol] + H+ [cytosol] + L-Methionine [cytosol] + Phosphate [cytosol]. L-methionine transport via ABC system, encoded by WP_009551191.1 and V3C97_RS06770 [WP_009551195_1] and WP_027826487.1.
- ATP [cytosol] + H2O [cytosol] + Magnesium [extracellular space] → ADP [cytosol] + H+ [cytosol] + Magnesium [cytosol] + Phosphate [cytosol]. Magnesium transport via ABC system (EC 3.6.3.2), encoded by V3C97_RS06430 [WP_009552117_1].
- Magnesium [extracellular space] → Magnesium [cytosol]. Magnesium transport in/out via permease (no H+), encoded by mgtE [WP_009553852_1].
- H+ [extracellular space] + Mn2+ [extracellular space] → H+ [cytosol] + Mn2+ [cytosol]. Manganese transport in via proton symport, encoded by WP_035163190.1.
- Sodium [cytosol] + 2 H+ [extracellular space] → 2 H+ [cytosol] + Sodium [extracellular space]. Sodium proton antiporter (H:NA is 2), encoded by WP_027826293.1.
- Nitrite [cytosol] + Nitrate [extracellular space] → Nitrate [cytosol] + Nitrite [extracellular space]. Nitrate transport in via nitrite antiport, no gene assigned.
- H+ [periplasm] + Undecaprenyl diphosphate galactose-rhamnose-mannose-abequose-acetyl [cytosol] → H+ [cytosol] + Undecaprenyl diphosphate galactose-rhamnose-mannose-abequose-acetyl [periplasm]. O-antigen unit (O5) translocase, no gene assigned.
- Undecaprenyl diphosphate galactose-rhamnose-mannose-abequose-acetyl [periplasm] → Undecaprenyl diphosphate galactose-rhamnose-mannose-abequose-acetyl [extracellular space]. O-antigen unit (O5) translocase, no gene assigned.
- H+ [periplasm] + Octadecanoate (n-C18:0) [periplasm] → H+ [cytosol] + Octadecanoate (n-C18:0) [cytosol]. Octadecanoate transport via proton symport, no gene assigned.
- H+ [periplasm] + Octadecenoate (n-C18:1) [periplasm] → H+ [cytosol] + Octadecenoate (n-C18:1) [cytosol]. Octadecenoate transport via proton symport, no gene assigned.
- Phthiocerol dimycocerosate A (Mtb) [cytosol] → Phthiocerol dimycocerosate A (Mtb) [extracellular space]. Pdima translocase, no gene assigned.
- ATP [cytosol] + H2O [cytosol] + Phosphate [extracellular space] → ADP [cytosol] + H+ [cytosol] + 2 Phosphate [cytosol]. Phosphate transport via ABC system (EC 3.6.3.27), encoded by WP_027826511.1.
- H+ [extracellular space] + Raffinose [extracellular space] → H+ [cytosol] + Raffinose [cytosol]. Raffinose transport in via proton symport, no gene assigned.
- H+ [extracellular space] + Riboflavin [extracellular space] → H+ [cytosol] + Riboflavin [cytosol]. Riboflavin transport in via proton symport, no gene assigned.
- H+ [extracellular space] + L-Serine [extracellular space] ⇌ H+ [cytosol] + L-Serine [cytosol]. L serine reversible transport via proton symport, encoded by WP_027826242.1 or V3C97_RS02155 [WP_027826674_1].
- ATP [cytosol] + H2O [cytosol] + Spermidine [extracellular space] → ADP [cytosol] + H+ [cytosol] + Phosphate [cytosol] + Spermidine [cytosol]. Spermidine transport via ABC system (EC 3.6.3.31), encoded by WP_027826287.1 and WP_027826288.1 and WP_027826289.1 and WP_035162715.1.
- Sulfur [extracellular space] ⇌ Sulfur [cytosol]. Sulfur diffusion, spontaneous (no gene).
- Phosphoenolpyruvate [cytosol] + Sucrose [extracellular space] → Pyruvate [cytosol] + Sucrose 6-phosphate [cytosol]. Sucrose transport via PEP:Pyr PTS, encoded by WP_027826202.1.
- ATP [cytosol] + H2O [cytosol] + Thiamin [extracellular space] → ADP [cytosol] + H+ [cytosol] + Phosphate [cytosol] + Thiamin [cytosol]. Thiamine transport via ABC system, no gene assigned.
- H+ [extracellular space] + L-Threonine [extracellular space] ⇌ H+ [cytosol] + L-Threonine [cytosol]. L threonine reversible transport via proton symport, encoded by WP_009553875.1.
- Phosphoenolpyruvate [cytosol] + Trehalose [extracellular space] → Pyruvate [cytosol] + Alpha,alpha'-Trehalose 6-phosphate [cytosol]. Trehalose transport via PEP:Pyr PTS (EC 2.7.1.69), no gene assigned.
- H+ [extracellular space] + L-Tryptophan [extracellular space] ⇌ H+ [cytosol] + L-Tryptophan [cytosol]. L tryptophan reversible transport via proton symport, no gene assigned.
- H+ [periplasm] + Tetradecanoate (n-C14:0) [periplasm] → H+ [cytosol] + Tetradecanoate (n-C14:0) [cytosol]. Tetradecanoate transport via proton symport, no gene assigned.
- H+ [extracellular space] + Uracil [extracellular space] → H+ [cytosol] + Uracil [cytosol]. Uracil transport in via proton symport, encoded by V3C97_RS07685 [WP_009552600_1].
- H+ [extracellular space] + L-Valine [extracellular space] ⇌ H+ [cytosol] + L-Valine [cytosol]. L valine reversible transport via proton symport, encoded by WP_027827068.1 or (WP_009552682.1 and WP_009552684.1).
- ATP [cytosol] + H2O [cytosol] + Zinc [extracellular space] → ADP [cytosol] + H+ [cytosol] + Phosphate [cytosol] + Zinc [cytosol]. Zinc transport via ABC system (EC 3.6.3.5), no gene assigned.

Genes: WP_027827190.1, WP_027826902.1, WP_027827012.1, WP_009550808.1, WP_009550812.1, WP_027826558.1, WP_027826820.1, WP_027826852.1, WP_027826242.1, V3C97_RS02155, WP_009551163.1, WP_027826431.1, WP_027826432.1, WP_027826433.1, WP_027826629.1, WP_009551239.1, WP_009551319.1, WP_051174529.1, V3C97_RS05390, WP_027826882.1, WP_027827064.1, WP_027826148.1, WP_027826731.1, V3C97_RS06665, WP_027826481.1, WP_027827068.1, WP_009552682.1, WP_009552684.1, WP_009553950.1, WP_027826859.1, WP_027826282.1, WP_009551191.1, V3C97_RS06770, WP_027826487.1, V3C97_RS06430, mgtE, WP_035163190.1, WP_027826293.1, WP_027826511.1, WP_027826287.1, WP_027826288.1, WP_027826289.1, WP_035162715.1, WP_027826202.1, WP_009553875.1, V3C97_RS07685

Subsystem: Transport